519441.6 (emmamglass/Bacterial_Pathogens_GENRE_Database): Nitrogen metabolism
Organism: Streptobacillus moniliformis DSM 12112
5 reactions and 5 genes.
The model file names no subsystems; reactions are grouped by the subsystem or pathway that their identifiers have in BiGG, VMH, KEGG or MetaCyc, so a group may be only a fragment of its pathway.
Gene identifiers with a prefix, such as amij:EQM06_11510, appear to be sequence matches in KEGG and can belong to other species.

1. ethylnitronate:oxygen 2-oxidoreductase (nitrite-forming) (rxn14250_c), EC 1.13.12.16
   Ethylnitronate + O2 + H+ + FMNH2 ⇌ Nitrite + H2O + FMN + Acetaldehyde  (cytosol)
   Genes: amij:EQM06_11510

2. ammonium-hydroxide:NADP+ oxidoreductase (rxn14028_c), EC 1.7.1.4
   3 NADH + 4 H+ + Nitrite → NH4OH + H2O + 3 NAD  (cytosol)
   Genes: twi:Thewi_0872

3. ATP:carbamate phosphotransferase (rxn01016_c), EC 2.7.2.2
   Carbamate + ATP ⇌ ADP + Carbamoylphosphate  (cytosol)
   Genes: smf:Smon_0183

4. Nitrous-Oxide:Ferricytochrome-C Oxidoreductase (rxn05801_c), EC 1.7.2.5
   2 NO + AH2 ⇌ Nitrous oxide + H2O + A  (cytosol)
   Genes: slg:SLGD_01503

5. Hydroxylamine Reductase (Nadh) (rxn27936_c), EC 1.7.1.10, 1.7.99.1
   Hydroxylamine + NADH + 2 H+ → H2O + NAD + NH3  (cytosol)
   Genes: erm:EYR00_14860

Genes: amij:EQM06_11510, twi:Thewi_0872, smf:Smon_0183, slg:SLGD_01503, erm:EYR00_14860